One subsystem of Path2Models BMID000000141162, a genome-scale metabolic model of Pseudomonas aeruginosa (strain PA7): 15 reactions and 22 genes.
The model assigns no subsystems; reactions are grouped by the KEGG pathway of their KEGG reaction, so a group may be only a fragment of its pathway. Arrows are two-way because the pipeline did not curate directions.

- H(+) + UDP-N-acetylmuramoyl-L-alanyl-D-glutamyl-6-carboxy-L-lysyl-D-alanyl-D-alanine + ADP + phosphate ⇌ UDP-N-acetylmuramoyl-L-alanyl-D-gamma-glutamyl-meso-2,6-diaminoheptanedioate(4-) + ATP + D-alanyl-D-alanine in the intracellular. UDP-N-acetylmuramoyl-L-alanyl-D-glutamyl-meso-2,6-diaminoheptanedioate:D-alanyl-D-alanine ligase(ADP-forming) (EC 6.3.2.10, 6.3.2.15), encoded by PSPA7_4988 or MetaCyc_GHMY_4987_MONOMER.
- H(+) + D-alanyl-D-alanine + ADP + phosphate ⇌ 2 D-alanine zwitterion + ATP in the intracellular. D-alanine:D-alanine ligase (ADP-forming) (EC 6.3.2.4), encoded by PSPA7_0897 or PSPA7_4982 or MetaCyc_GHMY_897_MONOMER or MetaCyc_GHMY_4981_MONOMER.
- H(+) + ADP + UDP-N-acetyl-alpha-D-muramoyl-L-alanyl-gamma-D-glutamyl-L-lysyl-D-alanyl-D-alanine + phosphate ⇌ ATP + D-alanyl-D-alanine + UDP-N-acetylmuramoyl-L-alanyl-D-gamma-glutamyl-L-lysine(3-) in the intracellular. UDP-N-acetylmuramoyl-L-alanyl-D-glutamyl-L-lysine:alanyl-D-alanine ligase (ADP-forming) (EC 6.3.2.10), encoded by PSPA7_4988.
- H(+) + UDP-N-acetylmuramoyl-L-alanyl-D-gamma-glutamyl-meso-2,6-diaminoheptanedioate(4-) + ADP + phosphate ⇌ ATP + meso-2,6-diaminopimelic acid dizwitterion + UDP-N-acetylmuramoyl-L-alanyl-D-glutamate(4-) in the intracellular. UDP-N-acetylmuramoyl-L-alanyl-D-glutamate:(L)-meso-2,6-diaminoheptanedioate gamma-ligase (ADP-forming) (EC 6.3.2.13), encoded by PSPA7_4989 or MetaCyc_GHMY_4988_MONOMER.
- H(+) + ADP + phosphate + UDP-N-acetylmuramoyl-L-alanyl-D-glutamate(4-) ⇌ UDP-N-acetylmuramoyl-L-alaninate(3-) + ATP + D-glutamate in the intracellular. UDP-N-acetylmuramoyl-L-alanine:D-glutamate ligase(ADP-forming) (EC 6.3.2.9), encoded by PSPA7_4986 or MetaCyc_GHMY_4985_MONOMER.
- H(+) + UDP-N-acetylmuramoyl-L-alaninate(3-) + ADP + phosphate ⇌ ATP + L-alanine zwitterion + UDP-N-acetyl-alpha-D-muramate in the intracellular. UDP-N-acetylmuramate:L-alanine ligase (ADP-forming) (EC 6.3.2.8), encoded by PSPA7_4983 or MetaCyc_GHMY_4982_MONOMER.
- H(+) + NADH(2-) + UDP-N-acetyl-3-O-(1-carboxylatovinyl)-alpha-D-glucosamine ⇌ UDP-N-acetyl-alpha-D-muramate + NAD(+) in the intracellular. UDP-N-acetylmuramate:NADP+ oxidoreductase (EC 1.1.1.158), encoded by PSPA7_2184.
- H(+) + UDP-N-acetyl-3-O-(1-carboxylatovinyl)-alpha-D-glucosamine + NADPH ⇌ NADP(+) + UDP-N-acetyl-alpha-D-muramate in the intracellular. UDP-N-acetylmuramate:NADP+ oxidoreductase (EC 1.1.1.158), encoded by PSPA7_2184 or MetaCyc_GHMY_2184_MONOMER.
- H2O + Undecaprenyl diphosphate ⇌ H(+) + ditrans,octacis-undecaprenyl phosphate + phosphate in the intracellular. undecaprenyl-diphosphate phosphohydrolase (EC 3.6.1.27), encoded by PSPA7_3337.
- undecaprenyldiphosphonato-N-acetylmuramoyl-L-alanyl-D-gamma-glutamyl-L-lysyl-D-alanyl-D-alanine + UMP(2-) ⇌ UDP-N-acetyl-alpha-D-muramoyl-L-alanyl-gamma-D-glutamyl-L-lysyl-D-alanyl-D-alanine + ditrans,octacis-undecaprenyl phosphate in the intracellular. UDPMurAc(oyl-L-Ala-D-gamma-Glu-L-Lys-D-Ala-D-Ala):undecaprenyl-phosphate phospho-N-acetylmuramoyl-pentapeptide-transferase (EC 2.7.8.13), encoded by PSPA7_4987.
- UDP-N-acetylmuramoyl-L-alanyl-D-glutamyl-6-carboxy-L-lysyl-D-alanyl-D-alanine + ditrans,octacis-undecaprenyl phosphate ⇌ N-acetylmuramoyl-L-alanyl-D-glutamyl-meso-2,6-diaminopimelyl-D-alanyl-D-alanine-diphosphoundecaprenol + UMP(2-) in the intracellular. UDP-N-acetylmuramoyl-L-alanyl-gamma-D-glutamyl-meso-2,6-diaminopimeloyl-D-alanyl-D-alanine:undecaprenyl-phosphate phospho-N-acetylmuramoyl-pentapeptide-transferase (EC 2.7.8.13), encoded by PSPA7_4987 or MetaCyc_GHMY_4986_MONOMER.
- H(+) + N-acetylmuramoyl-L-alanyl-D-glutamyl-meso-2,6-diaminopimelyl-D-alanyl-D-alanine-diphosphoundecaprenyl-N-acetylglucosamine + UDP ⇌ N-acetylmuramoyl-L-alanyl-D-glutamyl-meso-2,6-diaminopimelyl-D-alanyl-D-alanine-diphosphoundecaprenol + UDP-N-acetyl-alpha-D-glucosamine(2-) in the intracellular. UDP-N-acetyl-D-glucosamine:undecaprenyl-diphospho-N-acetylmuramoyl-L-alanyl-gamma-D-glutamyl-meso-2,6-diaminopimeloyl-D-alanyl-D-alanine 4-beta-N-acetylglucosaminlytransferase (EC 2.4.1.227), encoded by PSPA7_4984 or MetaCyc_GHMY_4983_MONOMER.
- UDP-N-acetyl-alpha-D-glucosamine(2-) + phosphoenolpyruvate ⇌ UDP-N-acetyl-3-O-(1-carboxylatovinyl)-alpha-D-glucosamine + phosphate in the intracellular. Phosphoenolpyruvate:UDP-N-acetyl-D-glucosamine 1-carboxyvinyl-transferase (EC 2.5.1.7), encoded by PSPA7_5022 or MetaCyc_GHMY_5021_MONOMER.
- H(+) + undecaprenyldiphosphonato-N-acetyl-(N-acetylglucosaminyl)muramoyl-L-alanyl-gamma-D-glutamyl-L-lysyl-D-alanyl-D-alanine + UDP ⇌ undecaprenyldiphosphonato-N-acetylmuramoyl-L-alanyl-D-gamma-glutamyl-L-lysyl-D-alanyl-D-alanine + UDP-N-acetyl-alpha-D-glucosamine(2-) in the intracellular. UDP-N-acetyl-D-glucosamine:N-acetyl-alpha-D-muramyl(oyl-L-Ala-gamma-D-Glu-L-Lys-D-Ala-D-Ala)-diphosphoundecaprenol 4-beta-N-acetylglucosaminlytransferase (EC 2.4.1.227), encoded by PSPA7_4984 or MetaCyc_GHMY_4983_MONOMER.
- H(+) + ADP + ditrans,octacis-undecaprenyl phosphate ⇌ ATP + di-trans,poly-cis-undecaprenol in the intracellular. ATP:undecaprenol phosphotransferase (EC 2.7.1.66), encoded by MetaCyc_GHMY_3337_MONOMER.

Genes: PSPA7_4988, MetaCyc_GHMY_4987_MONOMER, PSPA7_4989, MetaCyc_GHMY_4988_MONOMER, PSPA7_4983, MetaCyc_GHMY_4982_MONOMER, PSPA7_4986, MetaCyc_GHMY_4985_MONOMER, PSPA7_0897, PSPA7_4982, MetaCyc_GHMY_897_MONOMER, MetaCyc_GHMY_4981_MONOMER, PSPA7_5022, MetaCyc_GHMY_5021_MONOMER, PSPA7_2184, MetaCyc_GHMY_2184_MONOMER, PSPA7_3337, PSPA7_4984, MetaCyc_GHMY_4983_MONOMER, PSPA7_4987, MetaCyc_GHMY_4986_MONOMER, MetaCyc_GHMY_3337_MONOMER

Subsystem: Peptidoglycan biosynthesis